Path2Models BMID000000141416: Glyoxylate and dicarboxylate metabolism
Organism: Enterococcus faecalis (strain ATCC 700802 / V583)
19 reactions and 28 genes.
The model assigns no subsystems; reactions are grouped by the KEGG pathway of their KEGG reaction, so a group may be only a fragment of its pathway. Arrows are two-way because the pipeline did not curate directions.

1. L-Glutamate:ammonia ligase (ADP-forming), EC 6.3.1.2
   H(+) + L-glutamine zwitterion + ADP + phosphate <=> NH4(+) + ATP + L-glutamate  (intracellular)
   Genes: EF2159 or MetaCyc_GHI1_2119_MONOMER

2. glycine synthase, EC 1.4.4.2, 1.8.1.4, 2.1.2.10
   glycine + (6S)-5,6,7,8-tetrahydrofolate + NAD(+) <=> NADH(2-) + CO(2) + NH4(+) + (6R)-5,10-methylenetetrahydrofolate  (intracellular)
   Genes: EF2500 or MetaCyc_GHI1_1343_MONOMER

3. Formate:NAD+ oxidoreductase, EC 1.2.1.2
   formate + NAD(+) <=> NADH(2-) + CO(2)  (intracellular)
   Genes: EF1390 or MetaCyc_GHI1_1375_MONOMER or MetaCyc_GHI1_1376_MONOMER or MetaCyc_GHI1_1377_MONOMER

4. (R)-Glycerate:NAD+ oxidoreductase, EC 1.1.1.-, 1.1.1.60
   H(+) + NADH(2-) + 2-hydroxy-3-oxopropanoate <=> D-glycerate + NAD(+)  (intracellular)
   Genes: MetaCyc_GHI1_2819_MONOMER

5. ATP:(R)-glycerate 3-phosphotransferase, EC 2.7.1.31
   H(+) + 3-phospho-D-glycerate + ADP <=> D-glycerate + ATP  (intracellular)
   Genes: EF2646 or MetaCyc_GHI1_2588_MONOMER

6. (R)-Glycerate:NADP+ oxidoreductase, EC 1.1.1.60
   H(+) + 2-hydroxy-3-oxopropanoate + NADPH <=> D-glycerate + NADP(+)  (intracellular)
   Genes: MetaCyc_GHI1_2819_MONOMER

7. D-Glycerate:NADP+ 2-oxidoreductase, EC 1.1.1.79, 1.1.1.81, 1.1.1.92
   H(+) + 3-hydroxypyruvate + NADPH <=> D-glycerate + NADP(+)  (intracellular)
   Genes: MetaCyc_GHI1_2835_MONOMER

8. (S)-malate:NAD+ oxidoreductase, EC 1.1.1.299, 1.1.1.37, 1.1.1.38
   H(+) + NADH(2-) + oxaloacetate <=> NAD(+) + (S)-malate  (intracellular)
   Genes: MetaCyc_GHI1_630_MONOMER

9. (S)-Malate:CoA ligase (ADP-forming), EC 6.2.1.9
   CoA + ATP + (S)-malate <=> (S)-malyl-CoA + ADP + phosphate  (intracellular)

10. (3S)-3-carboxy-3-hydroxypropanoyl-CoA glyoxylate-lyase (acetyl-CoA-forming), EC 4.1.3.24
   acetyl-CoA(4-) + glyoxylate <=> (S)-malyl-CoA  (intracellular)
   Genes: MetaCyc_GHI1_3244_MONOMER

11. 5,10-Methylenetetrahydrofolate:glycine hydroxymethyltransferase, EC 2.1.2.1
   (6R)-5,10-methylenetetrahydrofolate + H2O + glycine <=> L-serine + (6S)-5,6,7,8-tetrahydrofolate  (intracellular)
   Genes: EF2550 or MetaCyc_GHI1_2497_MONOMER

12. L-Serine:glyoxylate aminotransferase, EC 2.6.1.45
   L-serine + glyoxylate <=> glycine + 3-hydroxypyruvate  (intracellular)
   Genes: EF2550 or MetaCyc_GHI1_2926_MONOMER

13. 10-Formyltetrahydrofolate amidohydrolase, EC 3.5.1.10
   H2O + 10-formyltetrahydrofolate(2-) <=> H(+) + formate + (6S)-5,6,7,8-tetrahydrofolate  (intracellular)

14. 4-hydroxy-2-oxoglutarate glyoxylate-lyase (pyruvate-forming), EC 4.1.1.3, 4.1.2.14, 4.1.3.16
   pyruvate + glyoxylate <=> 4-hydroxy-2-oxoglutarate(2-)  (intracellular)
   Genes: EF0423 or EF2266 or EF3134

15. 2-Phosphoglycolate phosphohydrolase, EC 3.1.3.18
   H2O + 2-phosphonatoglycolate(3-) <=> glycolate + phosphate  (intracellular)
   Genes: EF2481 or EF2916

16. hydrogen-peroxide:hydrogen-peroxide oxidoreductase, EC 1.11.1.21, 1.11.1.6
   2 H2O + dioxygen <=> 2 hydrogen peroxide  (intracellular)
   Genes: EF1597 or MetaCyc_GHI1_1582_MONOMER

17. acetyl-CoA:oxaloacetate C-acetyltransferase (thioester-hydrolysing), EC 2.3.3.1, 2.3.3.3, 4.1.3.7
   H2O + acetyl-CoA(4-) + oxaloacetate <=> H(+) + CoA + citrate  (intracellular)
   Genes: EF3319 or EF3320 or EF3321

18. citrate hydro-lyase (cis-aconitate-forming), EC 4.2.1.3, 4.2.1.4
   H2O + cis-aconitate(3-) <=> citrate  (intracellular)

19. (3R)-3-Hydroxybutanoyl-CoA hydro-lyase, EC 1.1.1.36, 4.2.1.55
   H2O + crotonoyl-CoA(4-) <=> (R)-3-hydroxybutanoyl-CoA(4-)  (intracellular)
   Genes: MetaCyc_GHI1_448_MONOMER

Genes: EF2159, MetaCyc_GHI1_2119_MONOMER, EF2646, MetaCyc_GHI1_2588_MONOMER, EF2550, MetaCyc_GHI1_2497_MONOMER, EF0423, EF2266, EF3134, EF1390, MetaCyc_GHI1_1375_MONOMER, MetaCyc_GHI1_1376_MONOMER, MetaCyc_GHI1_1377_MONOMER, EF2481, EF2916, EF2500, MetaCyc_GHI1_1343_MONOMER, EF1597, MetaCyc_GHI1_1582_MONOMER, MetaCyc_GHI1_2926_MONOMER, EF3319, EF3320, EF3321, MetaCyc_GHI1_2819_MONOMER, MetaCyc_GHI1_2835_MONOMER, MetaCyc_GHI1_630_MONOMER, MetaCyc_GHI1_3244_MONOMER, MetaCyc_GHI1_448_MONOMER